AGORA 1.03 Campylobacter jejuni jejuni NCTC 11168: Tryptophan metabolism
Organism: Campylobacter jejuni jejuni NCTC 11168
9 reactions and 9 genes.

reaction | equation | compartment | EC | gene rule | PMID
anthranilate synthase | chorismate + L-glutamine -> anthranilate + L-glutamate(1-) + H+ + pyruvate | cytosol | 4.1.3.27 | 192222.29.peg.334 and 192222.29.peg.335 | -
anthranilate phosphoribosyltransferase | anthranilate + 5-Phospho-alpha-D-ribose 1-diphosphate -> Diphosphate + N-(5-Phospho-D-ribosyl)anthranilate | cytosol | 2.4.2.18 | 192222.29.peg.335 | -
phosphoribosylanthranilate isomerase | N-(5-Phospho-D-ribosyl)anthranilate <-> 1-(2-Carboxyphenylamino)-1-deoxy-D-ribulose 5-phosphate | cytosol | 5.3.1.24 | 192222.6.peg.339 | -
indole-3-glycerol-phosphate synthase | 1-(2-Carboxyphenylamino)-1-deoxy-D-ribulose 5-phosphate + H+ -> C-(3-Indolyl)-glycerol 3-phosphate + CO2 + H2O | cytosol | 4.1.1.48 | 192222.29.peg.486 | -
tryptophan synthase (indoleglycerol phosphate) | C-(3-Indolyl)-glycerol 3-phosphate + L-serine -> Glyceraldehyde 3-phosphate + H2O + L-tryptophan | cytosol | 4.2.1.20 | 192222.29.peg.337 and 192222.29.peg.338 | -
tryptophan transaminase | 2-Oxoglutarate + L-tryptophan <-> L-glutamate(1-) + Indolepyruvate | cytosol | 2.6.1.27 | 192222.6.peg.309 or 192222.6.peg.1417 or 192222.6.peg.1418 | -
tryptophan synthase (indoleglycerol phosphate) | C-(3-Indolyl)-glycerol 3-phosphate -> Glyceraldehyde 3-phosphate + Indole | cytosol | 4.1.2.8, 4.2.1.20 | 192222.29.peg.337 and 192222.29.peg.338 | -
tryptophan synthase (indole) | Indole + L-serine -> H2O + L-tryptophan | cytosol | 4.2.1.122, 4.2.1.20 | 192222.29.peg.337 and 192222.29.peg.338 | -
anthranilate synthase 2 | chorismate + Ammonium -> anthranilate + H2O + H+ + pyruvate | cytosol | 4.1.3.27 | 192222.29.peg.334 and 192222.29.peg.335 | -